Arginine and proline metabolism in an organism or community that the file does not name
Subsystem of bin15.fa_assembly.RAST.mdl (vicru93/Community-scale-metabolic-modelling-in-AD), a genome-scale metabolic model of an organism or community that the file does not name. It holds 18 reactions and 29 genes.
The model file names no subsystems; reactions are grouped by the subsystem or pathway that their identifiers have in BiGG, VMH, KEGG or MetaCyc, so a group may be only a fragment of its pathway.

1. L-Arginine iminohydrolase (rxn00395_c0), EC 3.5.3.6
   H2O + L-Arginine → NH3 + Citrulline  (cytosol)
   Genes: bin15.fa_assembly.RAST.CDS.724 and bin15.fa_assembly.RAST.CDS.724_mRNA
   Rhea 19600; KEGG R00552; MetaNetX MNXR141840, MNXR95941

2. N2-Acetyl-L-ornithine:2-oxoglutarate aminotransferase (rxn01637_c0), EC 2.6.1.11
   2-Oxoglutarate + N-Acetylornithine ⇌ L-Glutamate + 2-Acetamido-5-oxopentanoate  (cytosol)
   Genes: bin15.fa_assembly.RAST.CDS.1268
   Rhea 18052; KEGG R02283; MetaNetX MNXR95388

3. Acetyl-CoA:L-glutamate N-acetyltransferase (rxn00192_c0), EC 2.3.1.1
   Acetyl-CoA + L-Glutamate → CoA + H+ + N-Acetyl-L-glutamate  (cytosol)
   Genes: bin15.fa_assembly.RAST.CDS.1575 and bin15.fa_assembly.RAST.CDS.887 and bin15.fa_assembly.RAST.CDS.1575_mRNA and bin15.fa_assembly.RAST.CDS.1278 and bin15.fa_assembly.RAST.CDS.1278_mRNA and bin15.fa_assembly.RAST.CDS.887_mRNA
   Rhea 24295; KEGG R00259; MetaNetX MNXR95259

4. ATP:N-acetyl-L-glutamate 5-phosphotransferase (rxn01917_c0), EC 2.7.2.8
   ATP + N-Acetyl-L-glutamate → n-acetylglutamyl-phosphate + ADP  (cytosol)
   Rhea 14632; KEGG R02649; MetaNetX MNXR95256

5. N-acetyl-L-glutamate-5-semialdehyde:NADP+ 5-oxidoreductase (phosphrylating) (rxn02465_c0), EC 1.2.1.38
   NADPH + H+ + n-acetylglutamyl-phosphate → NADP + Phosphate + 2-Acetamido-5-oxopentanoate  (cytosol)
   Rhea 21591; KEGG R03443; MetaNetX MNXR95530

6. N2-Acetyl-L-ornithine:L-glutamate N-acetyltransferase (rxn01636_c0), EC 2.3.1.35
   L-Glutamate + N-Acetylornithine → Ornithine + N-Acetyl-L-glutamate  (cytosol)
   Rhea 15352, 15350; KEGG R02282; MetaNetX MNXR102221

7. Carbamoyl-phosphate:L-ornithine carbamoyltransferase (rxn01019_c0), EC 2.1.3.3
   Ornithine + Carbamoylphosphate → Phosphate + H+ + Citrulline  (cytosol)
   Genes: bin15.fa_assembly.RAST.CDS.723 and bin15.fa_assembly.RAST.CDS.723_mRNA
   Rhea 19516; KEGG R01398; MetaNetX MNXR141874, MNXR102137

8. L-ornithine carboxy-lyase (putrescine-forming) (rxn00470_c0), EC 4.1.1.17
   Ornithine + H+ → CO2 + Putrescine  (cytosol)
   Rhea 22965, 22967; KEGG R00670; MetaNetX MNXR102209

9. carboxyspermidine:NADP+ oxidoreductase (rxn15947_c0), EC 1.5.1.-, 1.5.1.43
   NADPH + H+ + Putrescine + L-Aspartate4-semialdehyde ⇌ H2O + NADP + (2S)-2-amino-5-[(3-aminopropyl)amino]pentanoate  (cytosol)
   Genes: bin15.fa_assembly.RAST.CDS.1091_mRNA and bin15.fa_assembly.RAST.CDS.1091
   Rhea 34114, 34113; KEGG R09079; MetaNetX MNXR96936

10. carboxyspermidine carboxy-lyase (spermidine-forming) (rxn15949_c0), EC 4.1.1.-, 4.1.1.96
   H+ + (2S)-2-amino-5-[(3-aminopropyl)amino]pentanoate → CO2 + Spermidine  (cytosol)
   Genes: bin15.fa_assembly.RAST.CDS.1092 and bin15.fa_assembly.RAST.CDS.1092_mRNA
   Rhea 34098, 34102; KEGG R09081; MetaNetX MNXR96935

11. L-arginine carboxy-lyase (agmatine-forming) (rxn00405_c0), EC 4.1.1.19
   L-Arginine + H+ → CO2 + Agmatine  (cytosol)
   Genes: bin15.fa_assembly.RAST.CDS.352 and bin15.fa_assembly.RAST.CDS.352_mRNA
   Rhea 17644; KEGG R00566; MetaNetX MNXR95940

12. Agmatine amidinohydrolase (rxn00858_c0), EC 3.5.3.11
   H2O + Agmatine → Urea + Putrescine  (cytosol)
   Genes: bin15.fa_assembly.RAST.CDS.1090 and bin15.fa_assembly.RAST.CDS.1090_mRNA
   Rhea 13932; KEGG R01157; MetaNetX MNXR95554

13. 4-Aminobutyraldehyde:NAD+ oxidoreductase (rxn01459_c0), EC 1.2.1.3
   H2O + NADP + 4-Aminobutanal → NADPH + 2 H+ + GABA  (cytosol)
   Genes: bin15.fa_assembly.RAST.CDS.1588_mRNA and bin15.fa_assembly.RAST.CDS.1588 and bin15.fa_assembly.RAST.CDS.1518 and bin15.fa_assembly.RAST.CDS.1518_mRNA
   Rhea 30806; KEGG R01986; MetaNetX MNXR94991

14. 4-aminobutanal:NAD+ 1-oxidoreductase (rxn01851_c0), EC 1.2.1.3, 1.2.1.19, 1.2.1.-
   H2O + NAD + 4-Aminobutanal → NADH + 2 H+ + GABA  (cytosol)
   Genes: bin15.fa_assembly.RAST.CDS.1588_mRNA and bin15.fa_assembly.RAST.CDS.1588 and bin15.fa_assembly.RAST.CDS.1518 and bin15.fa_assembly.RAST.CDS.1518_mRNA
   Rhea 19106, 19108; KEGG R02549; MetaNetX MNXR95191

15. L-glutamate 5-semialdehyde dehydratase (spontaneous) (rxn02374_c0)
   L-Glutamate5-semialdehyde → H2O + H+ + 1-Pyrroline-5-carboxylate  (cytosol)
   Rhea 28237; KEGG R03314; MetaNetX MNXR99897, MNXR139188

16. L-Proline:NAD+ 5-oxidoreductase (rxn00929_c0), EC 1.5.1.2
   NADH + 2 H+ + 1-Pyrroline-5-carboxylate → NAD + L-Proline  (cytosol)
   Rhea 14108; KEGG R01248; MetaNetX MNXR139029, MNXR102303

17. rxn05129 (rxn05129_c0)
   Phosphocreatine → Phosphate + Creatinine  (cytosol)
   KEGG R07420; MetaNetX MNXR111061

18. Creatinine iminohydrolase (rxn02090_c0), EC 3.5.4.21, 3.5.4.1
   H2O + H+ + Creatinine ⇌ NH3 + N-Methylhydantoin  (cytosol)
   Genes: bin15.fa_assembly.RAST.CDS.851 and bin15.fa_assembly.RAST.CDS.804_mRNA and bin15.fa_assembly.RAST.CDS.851_mRNA and bin15.fa_assembly.RAST.CDS.1164 and bin15.fa_assembly.RAST.CDS.804 and bin15.fa_assembly.RAST.CDS.1164_mRNA
   Rhea 12684, 12682; KEGG R02922; MetaNetX MNXR107828